One subsystem of AGORA2 Streptococcus agalactiae str Gottschalk 992B, a genome-scale metabolic model of Streptococcus agalactiae str Gottschalk 992B, version 2.01: 27 reactions and 22 genes.

reaction | equation | compartment | EC | gene rule | PMID
alcophosphamide:NAD+ oxidoreductase | Aldophosphamide + H+ + NADH ⇌ Alcophosphamide + NAD+ | cytosol | - | QOR44_RS07990 [WP_001200719.1] or SAG0214_RS114835 or SAG0214_RS114840 | -
2-carboxybenzaldehyde dehydrogenase | H2O + NAD+ + o-Formylbenzoic acid ⇌ 2 H+ + NADH + Phthalate | cytosol | - | SAG0214_RS111370 or WP_000542448.1 | -
Cyanohydrin benzaldehyde-lyase | Cyanohydrin ⇌ hydrogen cyanide + Ketone | cytosol | - | WP_000934329.1 | -
cis-3-Chloro-2-propene-1-ol:NAD+ oxidoreductase | cis-3-Chloro-2-propene-1-ol + NAD+ ⇌ cis-3-Chloroallyl aldehyde + H+ + NADH | cytosol | - | QOR44_RS07990 [WP_001200719.1] or SAG0214_RS114835 or SAG0214_RS114840 | -
Cyromazine hydrolase | Cyclopropylmelamine + H2O + H+ ⇌ N-Cyclopropylammeline + Ammonium | cytosol | - | SAG0214_RS119540 | -
N-Cyclopropylammeline Hydrolase | N-Cyclopropylammeline + H2O + H+ ⇌ N-Cyclopropylammelide + Ammonium | cytosol | - | SAG0214_RS119540 | -
N-Cyclopropylammelide Hydrolase | N-Cyclopropylammelide + H2O + H+ ⇌ Cyanuric acid + Cyclopropylamine | cytosol | - | SAG0214_RS119540 | -
Dichloromethane chloride-lyase (chloride-hydrolysing) | Dichloromethane + H2O ⇌ 2 Hydrochloric Acid + formaldehyde | cytosol | - | SAG0214_RS111575 or WP_000149081.1 | -
formaldehyde:NAD+ oxidoreductase (mycothiol-formylating) | formaldehyde + Mycothiol + NAD+ ⇌ H+ + NADH + S-Formylmycothiol | cytosol | - | WP_000542448.1 or SAG0214_RS111370 | -
5-deoxy-5-fluorocytidine aminohydrolase | 5-Deoxy-5-fluorocytidine + H2O + H+ ⇌ 5-Deoxy-5-fluorouridine + Ammonium | cytosol | - | SAG0214_RS116730 | -
N-Formimino-L-aspartate hydroxylase | N-Formimino-L-aspartate ⇌ H2O + Imidazolone acetate | cytosol | - | SAG0214_RS119955 | -
5-fluorouridine monophosphate:diphosphate phospho-alpha-D-ribosyl-transferase | 5-Fluorouracil + H+ + 5-Phospho-alpha-D-ribose 1-diphosphate ⇌ 5-Fluorouridine monophosphate + Diphosphate | cytosol | - | WP_000220676.1 or SAG0214_RS114700 | -
2-Hydroxy-cyclohexan-1-one amidohydrolase | epsilon-Caprolactam + H2O ⇌ 6-Aminohexanoate | cytosol | - | SAG0214_RS119955 | -
Trichloroethanol:NAD+ Oxidoreductase | Chloral Hydrate + H+ + NADH → Trichloroethanol + H2O + NAD+ | cytosol | 1.1.1.1 | SAG0214_RS114840 or SAG0214_RS114835 or QOR44_RS07990 [WP_001200719.1] | -
4-Hydroxymethylsalicylaldehyde: NAD+ Oxidoreductase | 2-Hydroxy-4-hydroxymethyl-benzaldehyde + H2O + NAD+ ⇌ 4-Hydroxymethylsalicylate + 2 H+ + NADH | cytosol | - | WP_000542448.1 or SAG0214_RS111370 | -
1-Hydroxy-2-naphthaldehyde: NAD+ Oxidoreductase | 1-Hydroxy-2-naphthaldehyde + H2O + NAD+ ⇌ 1-Hydroxy-2-naphthoate + 2 H+ + NADH | cytosol | - | WP_000542448.1 or SAG0214_RS111370 | -
4-hydroxy-5-phenyltetrahydro-1,3-oxazin-2-one:NAD+ oxidoreductase | 4-Hydroxy-5-phenyltetrahydro-1,3-oxazin-2-one + NAD+ ⇌ 5-Phenyl-1,3-oxazinane-2,4-dione + H+ + NADH | cytosol | - | SAG0214_RS114840 or SAG0214_RS114835 or QOR44_RS07990 [WP_001200719.1] | -
ATP:5-methyldeoxycytidine-5-phosphate phosphotransferase | ATP + Deoxy-5-methylcytidylate ⇌ 5-Methyldeoxycytidine diphosphate + ADP | cytosol | - | pyrH [WP_000433491.1] | -
3-Methylsalicylaldehyde: NAD+ Oxidoreductase | H2O + 2-Hydroxy-3-methylbenzaldehyde + NAD+ ⇌ 3-Methylsalicylate + 2 H+ + NADH | cytosol | - | WP_000542448.1 or SAG0214_RS111370 | -
1-Naphthaldehyde: NAD+ Oxidoreductase | 1-Naphthaldehyde + H2O + NAD+ ⇌ alpha-Naphthoic acid + 2 H+ + NADH | cytosol | - | WP_000542448.1 or SAG0214_RS111370 | -
2-Naphthaldehyde: NAD+ Oxidoreductase | 2-Naphthaldehyde + H2O + NAD+ ⇌ beta-Naphthoic acid + 2 H+ + NADH | cytosol | - | WP_000542448.1 or SAG0214_RS111370 | -
2-phenyl-1,3-propanediol monocarbamate:NAD+ oxidoreductase | 2-Phenyl-1,3-propanediol monocarbamate + NAD+ ⇌ 3-Carbamoyl-2-phenylpropionaldehyde + H+ + NADH | cytosol | - | SAG0214_RS114835 or QOR44_RS07990 [WP_001200719.1] or SAG0214_RS114840 | -
ATP:streptomycin 6-phosphotransferase | ATP + Streptomycin ⇌ ADP + Streptomycin 6-phosphate | cytosol | - | WP_000909527.1 or SAG0214_RS117455 | -
Triacetolactone lactonohydrolase | H2O + Triacetate lactone ⇌ Triacetate | cytosol | - | SAG0214_RS114775 | -
trans-3-Chloro-2-propene-1-ol:NAD+ oxidoreductase | NAD+ + trans-3-Chloro-2-propene-1-ol ⇌ H+ + NADH + trans-3-Chloroallyl aldehyde | cytosol | - | SAG0214_RS114835 or QOR44_RS07990 [WP_001200719.1] or SAG0214_RS114840 | -
6-thioinosine 5-monophosphate:NAD+ oxidoreductase | 6-Thioinosine 5-monophosphate + H2O + NAD+ ⇌ 6-Thioxanthine 5-monophosphate + H+ + NADH | cytosol | - | guaB [WP_000073440.1] | -
ATP:viomycin O-phosphotransferase | ATP + Viomycin ⇌ ADP + H+ + O-Phosphoviomycin | cytosol | - | WP_000833762.1 or WP_000744293.1 or WP_017645083.1 or SAG0214_RS117295 | -

Subsystem: Xenobiotics metabolism